One subsystem of Path2Models BMID000000142479, a genome-scale metabolic model of Escherichia coli NA114: 2 reactions and 2 genes.
The model assigns no subsystems; reactions are grouped by the KEGG pathway of their KEGG reaction, so a group may be only a fragment of its pathway. Arrows are two-way because the pipeline did not curate directions.

1. trans-2-Methyl-5-isopropylhexa-2,5-dienoyl-CoA hydro-lyase, EC 4.2.1.17
   3-Hydroxy-2,6-dimethyl-5-methylene-heptanoyl-CoA <-> trans-2-Methyl-5-isopropylhexa-2,5-dienoyl-CoA + H2O  (intracellular)
   Genes: ECNA114_2432 or ECNA114_4155

2. cis-2-Methyl-5-isopropylhexa-2,5-dienoyl-CoA hydro-lyase, EC 4.2.1.17
   3-Hydroxy-2,6-dimethyl-5-methylene-heptanoyl-CoA <-> cis-2-Methyl-5-isopropylhexa-2,5-dienoyl-CoA + H2O  (intracellular)
   Genes: ECNA114_2432 or ECNA114_4155

Subsystem: Limonene and pinene degradation